76859.52 (emmamglass/Bacterial_Pathogens_GENRE_Database): Valine, leucine and isoleucine degradation
Organism: Fusobacterium animalis
10 reactions and 7 genes.
The model file names no subsystems; reactions are grouped by the subsystem or pathway that their identifiers have in BiGG, VMH, KEGG or MetaCyc, so a group may be only a fragment of its pathway.
Identifiers like psyt:DSAG12_01122 are KEGG genes, often of other species, which seem to stand in for this genome's matching genes.

reaction | equation | compartment | EC | gene rule | PMID
2-Methylbutanoyl-Coa:(Acceptor) Oxidoreductase | 2-Methylbutyryl-CoA + A ⇌ Tiglyl-CoA + AH2 | cytosol | 1.3.8.1, 1.3.99.12, 1.3.99.3 | psyt:DSAG12_01122 or fnu:FN1424 or fus:HMPREF0409_00799 or fnu:FN1535 | -
2-methylpropanoyl-CoA:(acceptor) 2,3-oxidoreductase | Isobutyryl-CoA + A ⇌ Methacrylyl-CoA + AH2 | cytosol | 1.3.8.1, 1.3.99.-, 1.3.99.12 | psyt:DSAG12_01122 or fnu:FN1424 or fus:HMPREF0409_00799 or fnu:FN1535 | -
Isovaleryl-Coa Dehydrogenase | Isovaleryl-CoA + FAD ⇌ Dimethylacryloyl-CoA + FADH2 | cytosol | 1.3.8.4, 1.3.99.10, 1.3.99.3 | psyt:DSAG12_01122 | -
(S)-Methylmalonate semialdehyde:NAD+ oxidoreductase | 3-Oxo-2-methylpropanoate + H2O + NAD ⇌ Methylmalonate + NADH + 2 H+ | cytosol | 1.2.1.3 | fus:HMPREF0409_00162 | -
3-methyl-2-oxobutanoate dehydrogenase, 4-Methyl-2-oxopentanoate transforming | 4MOP + TPP + H+ ⇌ 3-Methyl-1-hydroxybutyl-TPP + CO2 | cytosol | 1.2.4.4 | vbl:L21SP4_02476 or sta:STHERM_c19760 | -
rxn07433 | Lipoamide + 3-Methyl-1-hydroxybutyl-TPP ⇌ S-(3-Methylbutanoyl)-dihydrolipoamide-E + TPP + H+ | cytosol | 1.2.4.4 | vbl:L21SP4_02476 or sta:STHERM_c19760 | -
rxn07435 | Lipoamide + 2-Methyl-1-hydroxybutyl-TPP ⇌ S-(2-Methylbutanoyl)-dihydrolipoamide-E + TPP + H+ | cytosol | 1.2.4.4 | vbl:L21SP4_02476 or sta:STHERM_c19760 | -
3-methyl-2-oxobutanoate dehydrogenase, 3-Methyl-2-oxopentanoate transforming | TPP + H+ + 3MOP ⇌ CO2 + 2-Methyl-1-hydroxybutyl-TPP | cytosol | 1.2.4.4 | vbl:L21SP4_02476 or sta:STHERM_c19760 | -
3-methyl-2-oxobutanoate dehydrogenase, 2-Methyl-1-hydroxypropyl-ThPP transforming | 2-Methyl-1-hydroxypropyl-TPP + Lipoamide ⇌ TPP + S-(2-Methylpropionyl)-dihydrolipoamide | cytosol | 1.2.4.4 | vbl:L21SP4_02476 or sta:STHERM_c19760 | -
3-methyl-2-oxobutanoate dehydrogenase | TPP + H+ + 3-Methyl-2-oxobutanoate ⇌ CO2 + 2-Methyl-1-hydroxypropyl-TPP | cytosol | 1.2.4.4 | vbl:L21SP4_02476 or sta:STHERM_c19760 | -

Genes: psyt:DSAG12_01122, fnu:FN1424, fus:HMPREF0409_00799, fnu:FN1535, fus:HMPREF0409_00162, vbl:L21SP4_02476, sta:STHERM_c19760